ecHuman-GEM-isozyme (HanhanXioyoge/ECOMAP): Reactions with no subsystem (part 11 of 94)
Organism: Homo sapiens
22044 reactions and 1890 genes.

2563. (reversible), EC 2.5.1.18
   estrone-3,4-quinone + GSH -> 4-hydroxyestrone-2-S-glutathione  (cytosol)
   Genes: HPGDS

2564. MAR02083_EXP_12, EC 2.5.1.18
   4-hydroxyestrone-2-S-glutathione -> estrone-3,4-quinone + GSH  (cytosol)
   Genes: HPGDS

2565. (reversible), EC 2.5.1.18
   estrone-3,4-quinone + GSH -> 4-hydroxyestrone-2-S-glutathione  (cytosol)
   Genes: GSTM4

2566. MAR02083_EXP_13, EC 2.5.1.18
   4-hydroxyestrone-2-S-glutathione -> estrone-3,4-quinone + GSH  (cytosol)
   Genes: GSTM4

2567. (reversible), EC 2.5.1.18
   estrone-3,4-quinone + GSH -> 4-hydroxyestrone-2-S-glutathione  (cytosol)
   Genes: GSTA4

2568. MAR02083_EXP_14, EC 2.5.1.18
   4-hydroxyestrone-2-S-glutathione -> estrone-3,4-quinone + GSH  (cytosol)
   Genes: GSTA4

2569. (reversible), EC 2.5.1.18
   estrone-3,4-quinone + GSH -> 4-hydroxyestrone-2-S-glutathione  (cytosol)
   Genes: GSTA3

2570. MAR02083_EXP_15, EC 2.5.1.18
   4-hydroxyestrone-2-S-glutathione -> estrone-3,4-quinone + GSH  (cytosol)
   Genes: GSTA3

2571. (reversible), EC 2.5.1.18
   estrone-3,4-quinone + GSH -> 4-hydroxyestrone-2-S-glutathione  (cytosol)
   Genes: GSTA5

2572. MAR02083_EXP_16, EC 2.5.1.18
   4-hydroxyestrone-2-S-glutathione -> estrone-3,4-quinone + GSH  (cytosol)
   Genes: GSTA5

2573. (reversible), EC 2.5.1.18
   estrone-3,4-quinone + GSH -> 4-hydroxyestrone-2-S-glutathione  (cytosol)
   Genes: GSTK1

2574. MAR02083_EXP_17, EC 2.5.1.18
   4-hydroxyestrone-2-S-glutathione -> estrone-3,4-quinone + GSH  (cytosol)
   Genes: GSTK1

2575. (reversible), EC 2.5.1.18
   estrone-3,4-quinone + GSH -> 4-hydroxyestrone-2-S-glutathione  (cytosol)
   Genes: GSTM2

2576. MAR02083_EXP_18, EC 2.5.1.18
   4-hydroxyestrone-2-S-glutathione -> estrone-3,4-quinone + GSH  (cytosol)
   Genes: GSTM2

2577. (reversible), EC 2.5.1.18
   estrone-3,4-quinone + GSH -> 4-hydroxyestrone-2-S-glutathione  (cytosol)
   Genes: GSTA1

2578. MAR02083_EXP_19, EC 2.5.1.18
   4-hydroxyestrone-2-S-glutathione -> estrone-3,4-quinone + GSH  (cytosol)
   Genes: GSTA1

2579. (reversible), EC 2.5.1.18
   estrone-3,4-quinone + GSH -> 4-hydroxyestrone-2-S-glutathione  (cytosol)
   Genes: GSTO2

2580. MAR02083_EXP_2, EC 2.5.1.18
   4-hydroxyestrone-2-S-glutathione -> estrone-3,4-quinone + GSH  (cytosol)
   Genes: GSTO2

2581. (reversible), EC 2.5.1.18
   estrone-3,4-quinone + GSH -> 4-hydroxyestrone-2-S-glutathione  (cytosol)
   Genes: GSTA2

2582. MAR02083_EXP_20, EC 2.5.1.18
   4-hydroxyestrone-2-S-glutathione -> estrone-3,4-quinone + GSH  (cytosol)
   Genes: GSTA2

2583. (reversible), EC 2.5.1.18
   estrone-3,4-quinone + GSH -> 4-hydroxyestrone-2-S-glutathione  (cytosol)
   Genes: GSTP1

2584. MAR02083_EXP_3, EC 2.5.1.18
   4-hydroxyestrone-2-S-glutathione -> estrone-3,4-quinone + GSH  (cytosol)
   Genes: GSTP1

2585. (reversible), EC 2.5.1.18
   estrone-3,4-quinone + GSH -> 4-hydroxyestrone-2-S-glutathione  (cytosol)
   Genes: MGST2

2586. MAR02083_EXP_4, EC 2.5.1.18
   4-hydroxyestrone-2-S-glutathione -> estrone-3,4-quinone + GSH  (cytosol)
   Genes: MGST2

2587. (reversible), EC 2.5.1.18
   estrone-3,4-quinone + GSH -> 4-hydroxyestrone-2-S-glutathione  (cytosol)
   Genes: GSTZ1

2588. MAR02083_EXP_5, EC 2.5.1.18
   4-hydroxyestrone-2-S-glutathione -> estrone-3,4-quinone + GSH  (cytosol)
   Genes: GSTZ1

2589. (reversible), EC 2.5.1.18
   estrone-3,4-quinone + GSH -> 4-hydroxyestrone-2-S-glutathione  (cytosol)
   Genes: GSTT2B

2590. MAR02083_EXP_6, EC 2.5.1.18
   4-hydroxyestrone-2-S-glutathione -> estrone-3,4-quinone + GSH  (cytosol)
   Genes: GSTT2B

2591. (reversible), EC 2.5.1.18
   estrone-3,4-quinone + GSH -> 4-hydroxyestrone-2-S-glutathione  (cytosol)
   Genes: GSTM1

2592. MAR02083_EXP_7, EC 2.5.1.18
   4-hydroxyestrone-2-S-glutathione -> estrone-3,4-quinone + GSH  (cytosol)
   Genes: GSTM1

2593. (reversible), EC 2.5.1.18
   estrone-3,4-quinone + GSH -> 4-hydroxyestrone-2-S-glutathione  (cytosol)
   Genes: GSTM5

2594. MAR02083_EXP_8, EC 2.5.1.18
   4-hydroxyestrone-2-S-glutathione -> estrone-3,4-quinone + GSH  (cytosol)
   Genes: GSTM5

2595. (reversible), EC 2.5.1.18
   estrone-3,4-quinone + GSH -> 4-hydroxyestrone-2-S-glutathione  (cytosol)
   Genes: GSTM3

2596. MAR02083_EXP_9, EC 2.5.1.18
   4-hydroxyestrone-2-S-glutathione -> estrone-3,4-quinone + GSH  (cytosol)
   Genes: GSTM3

2597. MAR02095_EXP_1, EC 2.5.1.18
   17beta-estradiol-3,4-quinone + GSH -> 4-hydroxy-17beta-estradiol-2-S-glutathione  (cytosol)
   Genes: MGST1

2598. (reversible), EC 2.5.1.18
   4-hydroxy-17beta-estradiol-2-S-glutathione -> 17beta-estradiol-3,4-quinone + GSH  (cytosol)
   Genes: MGST1

2599. MAR02095_EXP_10, EC 2.5.1.18
   17beta-estradiol-3,4-quinone + GSH -> 4-hydroxy-17beta-estradiol-2-S-glutathione  (cytosol)
   Genes: MGST3

2600. (reversible), EC 2.5.1.18
   4-hydroxy-17beta-estradiol-2-S-glutathione -> 17beta-estradiol-3,4-quinone + GSH  (cytosol)
   Genes: MGST3

2601. MAR02095_EXP_11, EC 2.5.1.18
   17beta-estradiol-3,4-quinone + GSH -> 4-hydroxy-17beta-estradiol-2-S-glutathione  (cytosol)
   Genes: GSTO1

2602. (reversible), EC 2.5.1.18
   4-hydroxy-17beta-estradiol-2-S-glutathione -> 17beta-estradiol-3,4-quinone + GSH  (cytosol)
   Genes: GSTO1

2603. MAR02095_EXP_12, EC 2.5.1.18
   17beta-estradiol-3,4-quinone + GSH -> 4-hydroxy-17beta-estradiol-2-S-glutathione  (cytosol)
   Genes: HPGDS

2604. (reversible), EC 2.5.1.18
   4-hydroxy-17beta-estradiol-2-S-glutathione -> 17beta-estradiol-3,4-quinone + GSH  (cytosol)
   Genes: HPGDS

2605. MAR02095_EXP_13, EC 2.5.1.18
   17beta-estradiol-3,4-quinone + GSH -> 4-hydroxy-17beta-estradiol-2-S-glutathione  (cytosol)
   Genes: GSTM4

2606. (reversible), EC 2.5.1.18
   4-hydroxy-17beta-estradiol-2-S-glutathione -> 17beta-estradiol-3,4-quinone + GSH  (cytosol)
   Genes: GSTM4

2607. MAR02095_EXP_14, EC 2.5.1.18
   17beta-estradiol-3,4-quinone + GSH -> 4-hydroxy-17beta-estradiol-2-S-glutathione  (cytosol)
   Genes: GSTA4

2608. (reversible), EC 2.5.1.18
   4-hydroxy-17beta-estradiol-2-S-glutathione -> 17beta-estradiol-3,4-quinone + GSH  (cytosol)
   Genes: GSTA4

2609. MAR02095_EXP_15, EC 2.5.1.18
   17beta-estradiol-3,4-quinone + GSH -> 4-hydroxy-17beta-estradiol-2-S-glutathione  (cytosol)
   Genes: GSTA3

2610. (reversible), EC 2.5.1.18
   4-hydroxy-17beta-estradiol-2-S-glutathione -> 17beta-estradiol-3,4-quinone + GSH  (cytosol)
   Genes: GSTA3

2611. MAR02095_EXP_16, EC 2.5.1.18
   17beta-estradiol-3,4-quinone + GSH -> 4-hydroxy-17beta-estradiol-2-S-glutathione  (cytosol)
   Genes: GSTA5

2612. (reversible), EC 2.5.1.18
   4-hydroxy-17beta-estradiol-2-S-glutathione -> 17beta-estradiol-3,4-quinone + GSH  (cytosol)
   Genes: GSTA5

2613. MAR02095_EXP_17, EC 2.5.1.18
   17beta-estradiol-3,4-quinone + GSH -> 4-hydroxy-17beta-estradiol-2-S-glutathione  (cytosol)
   Genes: GSTK1

2614. (reversible), EC 2.5.1.18
   4-hydroxy-17beta-estradiol-2-S-glutathione -> 17beta-estradiol-3,4-quinone + GSH  (cytosol)
   Genes: GSTK1

2615. MAR02095_EXP_18, EC 2.5.1.18
   17beta-estradiol-3,4-quinone + GSH -> 4-hydroxy-17beta-estradiol-2-S-glutathione  (cytosol)
   Genes: GSTM2

2616. (reversible), EC 2.5.1.18
   4-hydroxy-17beta-estradiol-2-S-glutathione -> 17beta-estradiol-3,4-quinone + GSH  (cytosol)
   Genes: GSTM2

2617. MAR02095_EXP_19, EC 2.5.1.18
   17beta-estradiol-3,4-quinone + GSH -> 4-hydroxy-17beta-estradiol-2-S-glutathione  (cytosol)
   Genes: GSTA1

2618. (reversible), EC 2.5.1.18
   4-hydroxy-17beta-estradiol-2-S-glutathione -> 17beta-estradiol-3,4-quinone + GSH  (cytosol)
   Genes: GSTA1

2619. MAR02095_EXP_2, EC 2.5.1.18
   17beta-estradiol-3,4-quinone + GSH -> 4-hydroxy-17beta-estradiol-2-S-glutathione  (cytosol)
   Genes: GSTO2

2620. (reversible), EC 2.5.1.18
   4-hydroxy-17beta-estradiol-2-S-glutathione -> 17beta-estradiol-3,4-quinone + GSH  (cytosol)
   Genes: GSTO2

2621. MAR02095_EXP_20, EC 2.5.1.18
   17beta-estradiol-3,4-quinone + GSH -> 4-hydroxy-17beta-estradiol-2-S-glutathione  (cytosol)
   Genes: GSTA2

2622. (reversible), EC 2.5.1.18
   4-hydroxy-17beta-estradiol-2-S-glutathione -> 17beta-estradiol-3,4-quinone + GSH  (cytosol)
   Genes: GSTA2

2623. MAR02095_EXP_3, EC 2.5.1.18
   17beta-estradiol-3,4-quinone + GSH -> 4-hydroxy-17beta-estradiol-2-S-glutathione  (cytosol)
   Genes: GSTP1

2624. (reversible), EC 2.5.1.18
   4-hydroxy-17beta-estradiol-2-S-glutathione -> 17beta-estradiol-3,4-quinone + GSH  (cytosol)
   Genes: GSTP1

2625. MAR02095_EXP_4, EC 2.5.1.18
   17beta-estradiol-3,4-quinone + GSH -> 4-hydroxy-17beta-estradiol-2-S-glutathione  (cytosol)
   Genes: MGST2

2626. (reversible), EC 2.5.1.18
   4-hydroxy-17beta-estradiol-2-S-glutathione -> 17beta-estradiol-3,4-quinone + GSH  (cytosol)
   Genes: MGST2

2627. MAR02095_EXP_5, EC 2.5.1.18
   17beta-estradiol-3,4-quinone + GSH -> 4-hydroxy-17beta-estradiol-2-S-glutathione  (cytosol)
   Genes: GSTZ1

2628. (reversible), EC 2.5.1.18
   4-hydroxy-17beta-estradiol-2-S-glutathione -> 17beta-estradiol-3,4-quinone + GSH  (cytosol)
   Genes: GSTZ1

2629. MAR02095_EXP_6, EC 2.5.1.18
   17beta-estradiol-3,4-quinone + GSH -> 4-hydroxy-17beta-estradiol-2-S-glutathione  (cytosol)
   Genes: GSTT2B

2630. (reversible), EC 2.5.1.18
   4-hydroxy-17beta-estradiol-2-S-glutathione -> 17beta-estradiol-3,4-quinone + GSH  (cytosol)
   Genes: GSTT2B

2631. MAR02095_EXP_7, EC 2.5.1.18
   17beta-estradiol-3,4-quinone + GSH -> 4-hydroxy-17beta-estradiol-2-S-glutathione  (cytosol)
   Genes: GSTM1

2632. (reversible), EC 2.5.1.18
   4-hydroxy-17beta-estradiol-2-S-glutathione -> 17beta-estradiol-3,4-quinone + GSH  (cytosol)
   Genes: GSTM1

2633. MAR02095_EXP_8, EC 2.5.1.18
   17beta-estradiol-3,4-quinone + GSH -> 4-hydroxy-17beta-estradiol-2-S-glutathione  (cytosol)
   Genes: GSTM5

2634. (reversible), EC 2.5.1.18
   4-hydroxy-17beta-estradiol-2-S-glutathione -> 17beta-estradiol-3,4-quinone + GSH  (cytosol)
   Genes: GSTM5

2635. MAR02095_EXP_9, EC 2.5.1.18
   17beta-estradiol-3,4-quinone + GSH -> 4-hydroxy-17beta-estradiol-2-S-glutathione  (cytosol)
   Genes: GSTM3

2636. (reversible), EC 2.5.1.18
   4-hydroxy-17beta-estradiol-2-S-glutathione -> 17beta-estradiol-3,4-quinone + GSH  (cytosol)
   Genes: GSTM3

2637. MAR02106_EXP_1, EC 2.5.1.18
   17beta-estradiol-2,3-quinone + GSH -> 2-hydroxy-17beta-estradiol-4-S-glutathione  (cytosol)
   Genes: MGST1

2638. (reversible), EC 2.5.1.18
   2-hydroxy-17beta-estradiol-4-S-glutathione -> 17beta-estradiol-2,3-quinone + GSH  (cytosol)
   Genes: MGST1

2639. MAR02106_EXP_10, EC 2.5.1.18
   17beta-estradiol-2,3-quinone + GSH -> 2-hydroxy-17beta-estradiol-4-S-glutathione  (cytosol)
   Genes: MGST3

2640. (reversible), EC 2.5.1.18
   2-hydroxy-17beta-estradiol-4-S-glutathione -> 17beta-estradiol-2,3-quinone + GSH  (cytosol)
   Genes: MGST3

2641. MAR02106_EXP_11, EC 2.5.1.18
   17beta-estradiol-2,3-quinone + GSH -> 2-hydroxy-17beta-estradiol-4-S-glutathione  (cytosol)
   Genes: GSTO1

2642. (reversible), EC 2.5.1.18
   2-hydroxy-17beta-estradiol-4-S-glutathione -> 17beta-estradiol-2,3-quinone + GSH  (cytosol)
   Genes: GSTO1

2643. MAR02106_EXP_12, EC 2.5.1.18
   17beta-estradiol-2,3-quinone + GSH -> 2-hydroxy-17beta-estradiol-4-S-glutathione  (cytosol)
   Genes: HPGDS

2644. (reversible), EC 2.5.1.18
   2-hydroxy-17beta-estradiol-4-S-glutathione -> 17beta-estradiol-2,3-quinone + GSH  (cytosol)
   Genes: HPGDS

2645. MAR02106_EXP_13, EC 2.5.1.18
   17beta-estradiol-2,3-quinone + GSH -> 2-hydroxy-17beta-estradiol-4-S-glutathione  (cytosol)
   Genes: GSTM4

2646. (reversible), EC 2.5.1.18
   2-hydroxy-17beta-estradiol-4-S-glutathione -> 17beta-estradiol-2,3-quinone + GSH  (cytosol)
   Genes: GSTM4

2647. MAR02106_EXP_14, EC 2.5.1.18
   17beta-estradiol-2,3-quinone + GSH -> 2-hydroxy-17beta-estradiol-4-S-glutathione  (cytosol)
   Genes: GSTA4

2648. (reversible), EC 2.5.1.18
   2-hydroxy-17beta-estradiol-4-S-glutathione -> 17beta-estradiol-2,3-quinone + GSH  (cytosol)
   Genes: GSTA4

2649. MAR02106_EXP_15, EC 2.5.1.18
   17beta-estradiol-2,3-quinone + GSH -> 2-hydroxy-17beta-estradiol-4-S-glutathione  (cytosol)
   Genes: GSTA3

2650. (reversible), EC 2.5.1.18
   2-hydroxy-17beta-estradiol-4-S-glutathione -> 17beta-estradiol-2,3-quinone + GSH  (cytosol)
   Genes: GSTA3

2651. MAR02106_EXP_16, EC 2.5.1.18
   17beta-estradiol-2,3-quinone + GSH -> 2-hydroxy-17beta-estradiol-4-S-glutathione  (cytosol)
   Genes: GSTA5

2652. (reversible), EC 2.5.1.18
   2-hydroxy-17beta-estradiol-4-S-glutathione -> 17beta-estradiol-2,3-quinone + GSH  (cytosol)
   Genes: GSTA5

2653. MAR02106_EXP_17, EC 2.5.1.18
   17beta-estradiol-2,3-quinone + GSH -> 2-hydroxy-17beta-estradiol-4-S-glutathione  (cytosol)
   Genes: GSTK1

2654. (reversible), EC 2.5.1.18
   2-hydroxy-17beta-estradiol-4-S-glutathione -> 17beta-estradiol-2,3-quinone + GSH  (cytosol)
   Genes: GSTK1

2655. MAR02106_EXP_18, EC 2.5.1.18
   17beta-estradiol-2,3-quinone + GSH -> 2-hydroxy-17beta-estradiol-4-S-glutathione  (cytosol)
   Genes: GSTM2

2656. (reversible), EC 2.5.1.18
   2-hydroxy-17beta-estradiol-4-S-glutathione -> 17beta-estradiol-2,3-quinone + GSH  (cytosol)
   Genes: GSTM2

2657. MAR02106_EXP_19, EC 2.5.1.18
   17beta-estradiol-2,3-quinone + GSH -> 2-hydroxy-17beta-estradiol-4-S-glutathione  (cytosol)
   Genes: GSTA1

2658. (reversible), EC 2.5.1.18
   2-hydroxy-17beta-estradiol-4-S-glutathione -> 17beta-estradiol-2,3-quinone + GSH  (cytosol)
   Genes: GSTA1

2659. MAR02106_EXP_2, EC 2.5.1.18
   17beta-estradiol-2,3-quinone + GSH -> 2-hydroxy-17beta-estradiol-4-S-glutathione  (cytosol)
   Genes: GSTO2

2660. (reversible), EC 2.5.1.18
   2-hydroxy-17beta-estradiol-4-S-glutathione -> 17beta-estradiol-2,3-quinone + GSH  (cytosol)
   Genes: GSTO2

2661. MAR02106_EXP_20, EC 2.5.1.18
   17beta-estradiol-2,3-quinone + GSH -> 2-hydroxy-17beta-estradiol-4-S-glutathione  (cytosol)
   Genes: GSTA2

2662. (reversible), EC 2.5.1.18
   2-hydroxy-17beta-estradiol-4-S-glutathione -> 17beta-estradiol-2,3-quinone + GSH  (cytosol)
   Genes: GSTA2

2663. MAR02106_EXP_3, EC 2.5.1.18
   17beta-estradiol-2,3-quinone + GSH -> 2-hydroxy-17beta-estradiol-4-S-glutathione  (cytosol)
   Genes: GSTP1

2664. (reversible), EC 2.5.1.18
   2-hydroxy-17beta-estradiol-4-S-glutathione -> 17beta-estradiol-2,3-quinone + GSH  (cytosol)
   Genes: GSTP1

2665. MAR02106_EXP_4, EC 2.5.1.18
   17beta-estradiol-2,3-quinone + GSH -> 2-hydroxy-17beta-estradiol-4-S-glutathione  (cytosol)
   Genes: MGST2

2666. (reversible), EC 2.5.1.18
   2-hydroxy-17beta-estradiol-4-S-glutathione -> 17beta-estradiol-2,3-quinone + GSH  (cytosol)
   Genes: MGST2

2667. MAR02106_EXP_5, EC 2.5.1.18
   17beta-estradiol-2,3-quinone + GSH -> 2-hydroxy-17beta-estradiol-4-S-glutathione  (cytosol)
   Genes: GSTZ1

2668. (reversible), EC 2.5.1.18
   2-hydroxy-17beta-estradiol-4-S-glutathione -> 17beta-estradiol-2,3-quinone + GSH  (cytosol)
   Genes: GSTZ1

2669. MAR02106_EXP_6, EC 2.5.1.18
   17beta-estradiol-2,3-quinone + GSH -> 2-hydroxy-17beta-estradiol-4-S-glutathione  (cytosol)
   Genes: GSTT2B

2670. (reversible), EC 2.5.1.18
   2-hydroxy-17beta-estradiol-4-S-glutathione -> 17beta-estradiol-2,3-quinone + GSH  (cytosol)
   Genes: GSTT2B

2671. MAR02106_EXP_7, EC 2.5.1.18
   17beta-estradiol-2,3-quinone + GSH -> 2-hydroxy-17beta-estradiol-4-S-glutathione  (cytosol)
   Genes: GSTM1

2672. (reversible), EC 2.5.1.18
   2-hydroxy-17beta-estradiol-4-S-glutathione -> 17beta-estradiol-2,3-quinone + GSH  (cytosol)
   Genes: GSTM1

2673. MAR02106_EXP_8, EC 2.5.1.18
   17beta-estradiol-2,3-quinone + GSH -> 2-hydroxy-17beta-estradiol-4-S-glutathione  (cytosol)
   Genes: GSTM5

2674. (reversible), EC 2.5.1.18
   2-hydroxy-17beta-estradiol-4-S-glutathione -> 17beta-estradiol-2,3-quinone + GSH  (cytosol)
   Genes: GSTM5

2675. MAR02106_EXP_9, EC 2.5.1.18
   17beta-estradiol-2,3-quinone + GSH -> 2-hydroxy-17beta-estradiol-4-S-glutathione  (cytosol)
   Genes: GSTM3

2676. (reversible), EC 2.5.1.18
   2-hydroxy-17beta-estradiol-4-S-glutathione -> 17beta-estradiol-2,3-quinone + GSH  (cytosol)
   Genes: GSTM3

2677. MAR02110_EXP_1, EC 2.5.1.18
   17beta-estradiol-2,3-quinone + GSH -> 2-hydroxy-17beta-estradiol-1-S-glutathione  (cytosol)
   Genes: MGST1

2678. (reversible), EC 2.5.1.18
   2-hydroxy-17beta-estradiol-1-S-glutathione -> 17beta-estradiol-2,3-quinone + GSH  (cytosol)
   Genes: MGST1

2679. MAR02110_EXP_10, EC 2.5.1.18
   17beta-estradiol-2,3-quinone + GSH -> 2-hydroxy-17beta-estradiol-1-S-glutathione  (cytosol)
   Genes: MGST3

2680. (reversible), EC 2.5.1.18
   2-hydroxy-17beta-estradiol-1-S-glutathione -> 17beta-estradiol-2,3-quinone + GSH  (cytosol)
   Genes: MGST3

2681. MAR02110_EXP_11, EC 2.5.1.18
   17beta-estradiol-2,3-quinone + GSH -> 2-hydroxy-17beta-estradiol-1-S-glutathione  (cytosol)
   Genes: GSTO1

2682. (reversible), EC 2.5.1.18
   2-hydroxy-17beta-estradiol-1-S-glutathione -> 17beta-estradiol-2,3-quinone + GSH  (cytosol)
   Genes: GSTO1

2683. MAR02110_EXP_12, EC 2.5.1.18
   17beta-estradiol-2,3-quinone + GSH -> 2-hydroxy-17beta-estradiol-1-S-glutathione  (cytosol)
   Genes: HPGDS

2684. (reversible), EC 2.5.1.18
   2-hydroxy-17beta-estradiol-1-S-glutathione -> 17beta-estradiol-2,3-quinone + GSH  (cytosol)
   Genes: HPGDS

2685. MAR02110_EXP_13, EC 2.5.1.18
   17beta-estradiol-2,3-quinone + GSH -> 2-hydroxy-17beta-estradiol-1-S-glutathione  (cytosol)
   Genes: GSTM4

2686. (reversible), EC 2.5.1.18
   2-hydroxy-17beta-estradiol-1-S-glutathione -> 17beta-estradiol-2,3-quinone + GSH  (cytosol)
   Genes: GSTM4

2687. MAR02110_EXP_14, EC 2.5.1.18
   17beta-estradiol-2,3-quinone + GSH -> 2-hydroxy-17beta-estradiol-1-S-glutathione  (cytosol)
   Genes: GSTA4

2688. (reversible), EC 2.5.1.18
   2-hydroxy-17beta-estradiol-1-S-glutathione -> 17beta-estradiol-2,3-quinone + GSH  (cytosol)
   Genes: GSTA4

2689. MAR02110_EXP_15, EC 2.5.1.18
   17beta-estradiol-2,3-quinone + GSH -> 2-hydroxy-17beta-estradiol-1-S-glutathione  (cytosol)
   Genes: GSTA3

2690. (reversible), EC 2.5.1.18
   2-hydroxy-17beta-estradiol-1-S-glutathione -> 17beta-estradiol-2,3-quinone + GSH  (cytosol)
   Genes: GSTA3

2691. MAR02110_EXP_16, EC 2.5.1.18
   17beta-estradiol-2,3-quinone + GSH -> 2-hydroxy-17beta-estradiol-1-S-glutathione  (cytosol)
   Genes: GSTA5

2692. (reversible), EC 2.5.1.18
   2-hydroxy-17beta-estradiol-1-S-glutathione -> 17beta-estradiol-2,3-quinone + GSH  (cytosol)
   Genes: GSTA5

2693. MAR02110_EXP_17, EC 2.5.1.18
   17beta-estradiol-2,3-quinone + GSH -> 2-hydroxy-17beta-estradiol-1-S-glutathione  (cytosol)
   Genes: GSTK1

2694. (reversible), EC 2.5.1.18
   2-hydroxy-17beta-estradiol-1-S-glutathione -> 17beta-estradiol-2,3-quinone + GSH  (cytosol)
   Genes: GSTK1

2695. MAR02110_EXP_18, EC 2.5.1.18
   17beta-estradiol-2,3-quinone + GSH -> 2-hydroxy-17beta-estradiol-1-S-glutathione  (cytosol)
   Genes: GSTM2

2696. (reversible), EC 2.5.1.18
   2-hydroxy-17beta-estradiol-1-S-glutathione -> 17beta-estradiol-2,3-quinone + GSH  (cytosol)
   Genes: GSTM2

2697. MAR02110_EXP_19, EC 2.5.1.18
   17beta-estradiol-2,3-quinone + GSH -> 2-hydroxy-17beta-estradiol-1-S-glutathione  (cytosol)
   Genes: GSTA1

2698. (reversible), EC 2.5.1.18
   2-hydroxy-17beta-estradiol-1-S-glutathione -> 17beta-estradiol-2,3-quinone + GSH  (cytosol)
   Genes: GSTA1

2699. MAR02110_EXP_2, EC 2.5.1.18
   17beta-estradiol-2,3-quinone + GSH -> 2-hydroxy-17beta-estradiol-1-S-glutathione  (cytosol)
   Genes: GSTO2

2700. (reversible), EC 2.5.1.18
   2-hydroxy-17beta-estradiol-1-S-glutathione -> 17beta-estradiol-2,3-quinone + GSH  (cytosol)
   Genes: GSTO2

2701. MAR02110_EXP_20, EC 2.5.1.18
   17beta-estradiol-2,3-quinone + GSH -> 2-hydroxy-17beta-estradiol-1-S-glutathione  (cytosol)
   Genes: GSTA2

2702. (reversible), EC 2.5.1.18
   2-hydroxy-17beta-estradiol-1-S-glutathione -> 17beta-estradiol-2,3-quinone + GSH  (cytosol)
   Genes: GSTA2

2703. MAR02110_EXP_3, EC 2.5.1.18
   17beta-estradiol-2,3-quinone + GSH -> 2-hydroxy-17beta-estradiol-1-S-glutathione  (cytosol)
   Genes: GSTP1

2704. (reversible), EC 2.5.1.18
   2-hydroxy-17beta-estradiol-1-S-glutathione -> 17beta-estradiol-2,3-quinone + GSH  (cytosol)
   Genes: GSTP1

2705. MAR02110_EXP_4, EC 2.5.1.18
   17beta-estradiol-2,3-quinone + GSH -> 2-hydroxy-17beta-estradiol-1-S-glutathione  (cytosol)
   Genes: MGST2

2706. (reversible), EC 2.5.1.18
   2-hydroxy-17beta-estradiol-1-S-glutathione -> 17beta-estradiol-2,3-quinone + GSH  (cytosol)
   Genes: MGST2

2707. MAR02110_EXP_5, EC 2.5.1.18
   17beta-estradiol-2,3-quinone + GSH -> 2-hydroxy-17beta-estradiol-1-S-glutathione  (cytosol)
   Genes: GSTZ1

2708. (reversible), EC 2.5.1.18
   2-hydroxy-17beta-estradiol-1-S-glutathione -> 17beta-estradiol-2,3-quinone + GSH  (cytosol)
   Genes: GSTZ1

2709. MAR02110_EXP_6, EC 2.5.1.18
   17beta-estradiol-2,3-quinone + GSH -> 2-hydroxy-17beta-estradiol-1-S-glutathione  (cytosol)
   Genes: GSTT2B

2710. (reversible), EC 2.5.1.18
   2-hydroxy-17beta-estradiol-1-S-glutathione -> 17beta-estradiol-2,3-quinone + GSH  (cytosol)
   Genes: GSTT2B

2711. MAR02110_EXP_7, EC 2.5.1.18
   17beta-estradiol-2,3-quinone + GSH -> 2-hydroxy-17beta-estradiol-1-S-glutathione  (cytosol)
   Genes: GSTM1

2712. (reversible), EC 2.5.1.18
   2-hydroxy-17beta-estradiol-1-S-glutathione -> 17beta-estradiol-2,3-quinone + GSH  (cytosol)
   Genes: GSTM1

2713. MAR02110_EXP_8, EC 2.5.1.18
   17beta-estradiol-2,3-quinone + GSH -> 2-hydroxy-17beta-estradiol-1-S-glutathione  (cytosol)
   Genes: GSTM5

2714. (reversible), EC 2.5.1.18
   2-hydroxy-17beta-estradiol-1-S-glutathione -> 17beta-estradiol-2,3-quinone + GSH  (cytosol)
   Genes: GSTM5

2715. MAR02110_EXP_9, EC 2.5.1.18
   17beta-estradiol-2,3-quinone + GSH -> 2-hydroxy-17beta-estradiol-1-S-glutathione  (cytosol)
   Genes: GSTM3

2716. (reversible), EC 2.5.1.18
   2-hydroxy-17beta-estradiol-1-S-glutathione -> 17beta-estradiol-2,3-quinone + GSH  (cytosol)
   Genes: GSTM3

2717. MAR02552, EC 4.4.1.20
   GSH + leukotriene A5 -> leukotriene C5  (cytosol)
   Genes: LTC4S

2718. MAR02556_EXP_6, EC 2.3.2.2
   H2O + leukotriene C5 -> glutamate + leukotriene D5  (cytosol)
   Genes: GGTLC3

2719. 5-Formiminotetrahydrofolate:L-glutamate N-formiminotransferase, EC 2.1.2.5
   5-formiminotetrahydrofolate + glutamate -> H+ + N-formimino-L-glutamate + THF  (cytosol)
   Genes: FTCD

2720. 5-Formiminotetrahydrofolate:L-glutamate N-formiminotransferase (reversible), EC 2.1.2.5
   H+ + N-formimino-L-glutamate + THF -> 5-formiminotetrahydrofolate + glutamate  (cytosol)
   Genes: FTCD

2721. 5-Formiminotetrahydrofolate ammonia-lyase (cyclizing) (reversible), EC 4.3.1.4
   5-formiminotetrahydrofolate + H+ -> 5,10-methenyl-THF + NH3  (cytosol)
   Genes: FTCD

2722. 5-Formiminotetrahydrofolate ammonia-lyase (cyclizing), EC 4.3.1.4
   5,10-methenyl-THF + NH3 -> 5-formiminotetrahydrofolate + H+  (cytosol)
   Genes: FTCD

2723. 5,10-methylenetetrahydrofolate:NADP+ oxidoreductase, EC 1.5.1.5
   5,10-methenyl-THF + NADPH -> 5,10-methylene-THF + NADP+  (cytosol)
   Genes: MTHFD1

2724. 5,10-methylenetetrahydrofolate:NADP+ oxidoreductase (reversible), EC 1.5.1.5
   5,10-methylene-THF + NADP+ -> 5,10-methenyl-THF + NADPH  (cytosol)
   Genes: MTHFD1

2725. 5,10-Methenyltetrahydrofolate 5-hydrolase (decyclizing) (reversible), EC 3.5.4.9
   5,10-methenyl-THF + H2O -> 10-formyl-THF + H+  (cytosol)
   Genes: MTHFD1

2726. 10-formyltetrahydrofolate:NADP+ oxidoreductase, EC 1.5.1.6
   10-formyl-THF + H2O + NADP+ -> CO2 + H+ + NADPH + THF  (cytosol)
   Genes: ALDH1L2

2727. 5,10-Methylenetetrahydrofolate:glycine hydroxymethyltransferase, EC 2.1.2.1
   serine + THF -> 5,10-methylene-THF + glycine + H2O  (cytosol)
   Genes: SHMT1

2728. 5-methyltetrahydrofolate:NADP+ oxidoreductase, EC 1.5.1.20
   5,10-methylene-THF + 2 H+ + NADPH -> 5-methyl-THF + NADP+  (cytosol)
   Genes: MTHFR

2729. 5-methyltetrahydrofolate:L-homocysteine S-methyltransferase, EC 2.1.1.13
   5-methyl-THF + homocysteine -> H+ + methionine + THF  (cytosol)
   Genes: MTR

2730. ATP:L-methionine S-adenosyltransferase, EC 2.5.1.6
   ATP + H2O + methionine -> Pi + PPi + SAM  (cytosol)
   Genes: MAT2B

2731. ATP:L-methionine S-adenosyltransferase, EC 2.5.1.6
   ATP + H2O + methionine -> Pi + PPi + SAM  (cytosol)
   Genes: MAT1A

2732. ATP:L-methionine S-adenosyltransferase, EC 2.5.1.6
   ATP + H2O + methionine -> Pi + PPi + SAM  (cytosol)
   Genes: MAT2A

2733. L-Methionine:tRNAMet ligase (AMP-forming), EC 6.1.1.10
   ATP + methionine + tRNA(met) -> AMP + L-methionyl-tRNA(met) + PPi  (cytosol)
   Genes: MARS1

2734. MAR05152
   1269 ATP + 16 glycyl-tRNA(gly) + 1270 H2O + 34 L-alanyl-tRNA(ala) + 16 L-arginyl-tRNA(arg) + 19 L-asparaginyl-tRNA(asn) + 25 L-aspartyl-tRNA(asp) + 3 L-cysteinyl-tRNA(cys) + 17 L-glutaminyl-tRNA(gln) + 29 L-glutamyl-tRNA(glu) + 9 L-histidyl-tRNA(his) + 20 L-isoleucyl-tRNA(ile) + 59 L-leucyl-tRNA(leu) + 26 L-lysyl-tRNA(lys) + 14 L-methionyl-tRNA(met) + 25 L-phenylalanyl-tRNA(phe) + 16 L-prolyl-tRNA(pro) + 30 L-seryl-tRNA(ser) + 29 L-threonyl-tRNA(thr) + 3 L-tryptophanyl-tRNA(trp) + 9 L-tyrosyl-tRNA(tyr) + 24 L-valyl-tRNA(val) -> 1269 ADP + antichymotrypsin + 1680 H+ + 1269 Pi + 34 tRNA(ala) + 16 tRNA(arg) + 19 tRNA(asn) + 25 tRNA(asp) + 3 tRNA(cys) + 17 tRNA(gln) + 29 tRNA(glu) + 16 tRNA(gly) + 9 tRNA(his) + 20 tRNA(ile) + 59 tRNA(leu) + 26 tRNA(lys) + 14 tRNA(met) + 25 tRNA(phe) + 16 tRNA(pro) + 30 tRNA(ser) + 29 tRNA(thr) + 3 tRNA(trp) + 9 tRNA(tyr) + 24 tRNA(val)  (cytosol)
   Genes: SERPINA3

2735. MAR05260
   antichymotrypsin + 422 ATP + 844 H2O -> 422 ADP + 34 alanine + 16 arginine + 19 asparagine + 25 aspartate + 3 cysteine + 29 glutamate + 17 glutamine + 16 glycine + 434 H+ + 9 histidine + 20 isoleucine + 59 leucine + 26 lysine + 14 methionine + 25 phenylalanine + 422 Pi + 16 proline + 30 serine + 29 threonine + 3 tryptophan + 9 tyrosine + 24 valine  (cytosol)

2736. L-Alanine:tRNA(Ala) ligase (AMP-forming), EC 6.1.1.7
   alanine + ATP + tRNA(ala) -> AMP + L-alanyl-tRNA(ala) + PPi  (cytosol)
   Genes: AARS1

2737. MAR05153
   1254 ATP + 24 glycyl-tRNA(gly) + 1255 H2O + 26 L-alanyl-tRNA(ala) + 7 L-arginyl-tRNA(arg) + 19 L-asparaginyl-tRNA(asn) + 24 L-aspartyl-tRNA(asp) + 3 L-cysteinyl-tRNA(cys) + 18 L-glutaminyl-tRNA(gln) + 32 L-glutamyl-tRNA(glu) + 13 L-histidyl-tRNA(his) + 20 L-isoleucyl-tRNA(ile) + 51 L-leucyl-tRNA(leu) + 34 L-lysyl-tRNA(lys) + 10 L-methionyl-tRNA(met) + 27 L-phenylalanyl-tRNA(phe) + 19 L-prolyl-tRNA(pro) + 25 L-seryl-tRNA(ser) + 30 L-threonyl-tRNA(thr) + 3 L-tryptophanyl-tRNA(trp) + 6 L-tyrosyl-tRNA(tyr) + 27 L-valyl-tRNA(val) -> 1254 ADP + antitrypsin + 1657 H+ + 1254 Pi + 26 tRNA(ala) + 7 tRNA(arg) + 19 tRNA(asn) + 24 tRNA(asp) + 3 tRNA(cys) + 18 tRNA(gln) + 32 tRNA(glu) + 24 tRNA(gly) + 13 tRNA(his) + 20 tRNA(ile) + 51 tRNA(leu) + 34 tRNA(lys) + 10 tRNA(met) + 27 tRNA(phe) + 19 tRNA(pro) + 25 tRNA(ser) + 30 tRNA(thr) + 3 tRNA(trp) + 6 tRNA(tyr) + 27 tRNA(val)  (cytosol)
   Genes: SERPINA1

2738. MAR05262
   antitrypsin + 417 ATP + 834 H2O -> 417 ADP + 26 alanine + 7 arginine + 19 asparagine + 24 aspartate + 3 cysteine + 32 glutamate + 18 glutamine + 24 glycine + 432 H+ + 13 histidine + 20 isoleucine + 51 leucine + 34 lysine + 10 methionine + 27 phenylalanine + 417 Pi + 19 proline + 25 serine + 30 threonine + 3 tryptophan + 6 tyrosine + 27 valine  (cytosol)

2739. Hydrolysis of Alanylalanine (reversible)
   2 alanine -> H2O + D-alanyl-D-alanine  (cytosol)
   Genes: CNDP2

2740. Hydrolysis of Alanylalanine
   H2O + D-alanyl-D-alanine -> 2 alanine  (cytosol)
   Genes: CNDP2

2741. Hydrolysis of Alanylalanine (reversible)
   2 alanine -> H2O + D-alanyl-D-alanine  (cytosol)
   Genes: CNDP1

2742. Hydrolysis of Alanylalanine
   H2O + D-alanyl-D-alanine -> 2 alanine  (cytosol)
   Genes: CNDP1

2743. L-selenocysteine selenide-lyase (L-alanine-forming), EC 4.4.1.16
   alanine + H+ + pyridoxal-phosphate + selenide -> pyridoxine-phosphate + selenocysteine  (cytosol)
   Genes: SCLY

2744. pyridoxine 5'-phosphate:oxygen oxidoreductase, EC 1.4.3.5
   O2 + pyridoxine-phosphate -> H2O2 + pyridoxal-phosphate  (cytosol)
   Genes: PNPO

2745. pyridoxal-5'-phosphate phosphohydrolase, EC 3.1.3.74
   H2O + pyridoxal-phosphate -> Pi + pyridoxal  (cytosol)
   Genes: SH3BP1

2746. ATP:pyridoxal 5'-phosphotransferase, EC 2.7.1.35
   ATP + pyridoxal -> ADP + H+ + pyridoxal-phosphate  (cytosol)
   Genes: PDXK

2747. pyridoxal-5'-phosphate phosphohydrolase, EC 3.1.3.74
   H2O + pyridoxal-phosphate -> Pi + pyridoxal  (cytosol)
   Genes: PHOSPHO2

2748. pyridoxine:oxygen oxidoreductase (deaminating), EC 1.1.3.12, 1.4.3.5
   H2O2 + pyridoxal -> O2 + pyridoxine  (cytosol)
   Genes: PNPO

2749. ATP:pyridoxine 5'-phosphotransferase, EC 2.7.1.35
   ATP + pyridoxine -> ADP + H+ + pyridoxine-phosphate  (cytosol)
   Genes: PDXK

2750. L-selenocysteine selenide-lyase (L-alanine-forming) (reversible), EC 4.4.1.16
   pyridoxine-phosphate + selenocysteine -> alanine + H+ + pyridoxal-phosphate + selenide  (cytosol)
   Genes: SCLY

2751. alanine racemase (reversible)
   alanine -> D-alanine  (cytosol)
   Genes: PLPBP

2752. alanine racemase
   D-alanine -> alanine  (cytosol)
   Genes: PLPBP

2753. Methionine Transaminase (reversible), EC 3.1.1.3
   alanine + 4-Methyl-Thio-Oxo-Butyrate -> methionine + pyruvate  (cytosol)

2754. L-Methionine:oxygen oxidoreductase (deaminating), EC 1.4.3.2
   H2O + methionine + O2 -> 4-methylthio-2-oxobutanoic acid + H+ + H2O2 + NH3  (cytosol)
   Genes: IL4I1

2755. MAR05391, EC 2.6.1.5
   4-methylthio-2-oxobutanoic acid + glutamate -> AKG + methionine  (cytosol)
   Genes: TAT

2756. MAR04246_EXP_1, EC 2.6.1.7
   3-hydroxy-L-kynurenine + AKG -> glutamate + H2O + xanthurenate  (cytosol)
   Genes: AADAT

2757. L-glutamate 1-carboxy-lyase (4-aminobutanoate-forming), EC 4.1.1.15
   glutamate + H+ -> 4-aminobutyrate + CO2  (cytosol)
   Genes: GAD1

2758. Formation of homocarnosine, EC 6.3.2.11
   4-aminobutyrate + ATP + histidine -> AMP + H+ + homocarnosine + PPi  (cytosol)
   Genes: CARNS1

2759. Hydrolysis of homocarnosine, EC 3.4.13.18, 3.4.13.20
   H2O + homocarnosine -> 4-aminobutyrate + histidine  (cytosol)
   Genes: CNDP2

2760. L-histidine:beta-alanine ligase (ADP-forming), EC 6.3.2.11
   ATP + beta-alanine + histidine -> AMP + carnosine + H+ + PPi  (cytosol)
   Genes: CARNS1

2761. Nalpha-(beta-alanyl)-L-histidine hydrolase, EC 3.4.13.3, 3.4.13.20
   carnosine + H2O -> beta-alanine + histidine  (cytosol)
   Genes: CNDP2

2762. L-histidine carboxy-lyase (histamine-forming), EC 4.1.1.22, 4.1.1.28
   H+ + histidine -> CO2 + histamine  (cytosol)
   Genes: DDC

2763. S-Adenosyl-L-methionine:histamine N-tele-methyltransferase, EC 2.1.1.8
   histamine + SAM -> H+ + N-methylhistamine + SAH  (cytosol)
   Genes: HNMT

2764. N-methylhistamine:oxygen oxidoreductase (deaminating), EC 1.4.3.4
   H2O + N-methylhistamine + O2 -> H+ + H2O2 + methylimidazole-acetaldehyde + NH3  (cytosol)
   Genes: AOC1

2765. 3-Methylimidazole acetaldehyde:NAD+ oxidoreductase, EC 1.2.1.5
   H2O + methylimidazole-acetaldehyde + NAD+ -> 2 H+ + methylimidazoleacetic acid + NADH  (cytosol)
   Genes: ALDH3B1

2766. 3-Methylimidazole acetaldehyde:NAD+ oxidoreductase, EC 1.2.1.5
   H2O + methylimidazole-acetaldehyde + NAD+ -> 2 H+ + methylimidazoleacetic acid + NADH  (cytosol)
   Genes: ALDH3A1

2767. 3-Methylimidazole acetaldehyde:NAD+ oxidoreductase, EC 1.2.1.5
   H2O + methylimidazole-acetaldehyde + NAD+ -> 2 H+ + methylimidazoleacetic acid + NADH  (cytosol)
   Genes: ALDH3B2

2768. 3-Methylimidazole acetaldehyde:NAD+ oxidoreductase, EC 1.2.1.5
   H2O + methylimidazole-acetaldehyde + NAD+ -> 2 H+ + methylimidazoleacetic acid + NADH  (cytosol)
   Genes: ALDH1A3

2769. N-methylhistamine:oxygen oxidoreductase (deaminating), EC 1.4.3.4
   H2O + N-methylhistamine + O2 -> H+ + H2O2 + methylimidazole-acetaldehyde + NH3  (cytosol)
   Genes: MAOB

2770. N-methylhistamine:oxygen oxidoreductase (deaminating), EC 1.4.3.4
   H2O + N-methylhistamine + O2 -> H+ + H2O2 + methylimidazole-acetaldehyde + NH3  (cytosol)
   Genes: AOC3

2771. N-methylhistamine:oxygen oxidoreductase (deaminating), EC 1.4.3.4
   H2O + N-methylhistamine + O2 -> H+ + H2O2 + methylimidazole-acetaldehyde + NH3  (cytosol)
   Genes: AOC2

2772. N-methylhistamine:oxygen oxidoreductase (deaminating), EC 1.4.3.4
   H2O + N-methylhistamine + O2 -> H+ + H2O2 + methylimidazole-acetaldehyde + NH3  (cytosol)
   Genes: MAOA

2773. 1H-Imidazole-4-ethanamine:oxygen oxidoreductase (deaminating) (copper-containing), EC 1.4.3.6, 1.4.3.21, 1.4.3.22
   H2O + histamine + O2 -> H+ + H2O2 + imidazole-4-acetaldehyde + NH3  (cytosol)
   Genes: AOC1

2774. Imidazole acetaldehyde:NAD+ oxidoreductase, EC 1.2.1.3
   H2O + imidazole-4-acetaldehyde + NAD+ -> 2 H+ + imidazole-4-acetate + NADH  (cytosol)
   Genes: ALDH3A2

2775. Imidazole acetaldehyde:NAD+ oxidoreductase, EC 1.2.1.3
   H2O + imidazole-4-acetaldehyde + NAD+ -> 2 H+ + imidazole-4-acetate + NADH  (cytosol)
   Genes: ALDH2

2776. Imidazole acetaldehyde:NAD+ oxidoreductase, EC 1.2.1.3
   H2O + imidazole-4-acetaldehyde + NAD+ -> 2 H+ + imidazole-4-acetate + NADH  (cytosol)
   Genes: ALDH1B1

2777. Imidazole acetaldehyde:NAD+ oxidoreductase, EC 1.2.1.3
   H2O + imidazole-4-acetaldehyde + NAD+ -> 2 H+ + imidazole-4-acetate + NADH  (cytosol)
   Genes: ALDH9A1

2778. Imidazole acetaldehyde:NAD+ oxidoreductase, EC 1.2.1.3
   H2O + imidazole-4-acetaldehyde + NAD+ -> 2 H+ + imidazole-4-acetate + NADH  (cytosol)
   Genes: ALDH7A1

2779. 1H-Imidazole-4-ethanamine:oxygen oxidoreductase (deaminating) (copper-containing), EC 1.4.3.6, 1.4.3.21, 1.4.3.22
   H2O + histamine + O2 -> H+ + H2O2 + imidazole-4-acetaldehyde + NH3  (cytosol)
   Genes: AOC3

2780. 1H-Imidazole-4-ethanamine:oxygen oxidoreductase (deaminating) (copper-containing), EC 1.4.3.6, 1.4.3.21, 1.4.3.22
   H2O + histamine + O2 -> H+ + H2O2 + imidazole-4-acetaldehyde + NH3  (cytosol)
   Genes: AOC2

2781. L-histidine carboxy-lyase (histamine-forming), EC 4.1.1.22, 4.1.1.28
   H+ + histidine -> CO2 + histamine  (cytosol)
   Genes: HDC

2782. L-histidine ammonia-lyase (urocanate-forming), EC 4.3.1.3
   histidine -> H+ + NH3 + urocanate  (cytosol)
   Genes: HAL

2783. 4,5-Dihydro-4-oxo-5-imidazolepropanoate hydro-lyase, EC 4.2.1.49
   H2O + urocanate -> 4-imidazolone-5-propanoate  (cytosol)
   Genes: UROC1

2784. 4-imidazolone-5-propanoate amidohydrolase, EC 3.5.2.7
   4-imidazolone-5-propanoate + H2O -> H+ + N-formimino-L-glutamate  (cytosol)
   Genes: AMDHD1

2785. MAR05337_EXP_1, EC 2.5.1.-
   GSH + urocanate -> S-[2-carboxy-1-(1H-imidazol-4-yl)ethyl]glutathione  (cytosol)
   Genes: COX10

2786. MAR05336_EXP_1, EC 3.5.1.-
   2 H2O + S-[2-carboxy-1-(1H-imidazol-4-yl)ethyl]glutathione -> glutamate + glycine + S-[2-carboxy-1-(1H-imidazol-4-yl)ethyl]-L-cysteine  (cytosol)
   Genes: SIRT2

2787. L-glutamate 1-carboxy-lyase (4-aminobutanoate-forming), EC 4.1.1.15
   glutamate + H+ -> 4-aminobutyrate + CO2  (cytosol)
   Genes: GAD2

2788. L-glutamate:tRNA(Glu) ligase (AMP-forming), EC 6.1.1.17
   ATP + glutamate + tRNA(glu) -> AMP + L-glutamyl-tRNA(glu) + PPi  (cytosol)
   Genes: EPRS1

2789. MAR05154
   13683 ATP + 207 glycyl-tRNA(gly) + 13684 H2O + 275 L-alanyl-tRNA(ala) + 150 L-arginyl-tRNA(arg) + 247 L-asparaginyl-tRNA(asn) + 233 L-aspartyl-tRNA(asp) + 25 L-cysteinyl-tRNA(cys) + 230 L-glutaminyl-tRNA(gln) + 298 L-glutamyl-tRNA(glu) + 115 L-histidyl-tRNA(his) + 285 L-isoleucyl-tRNA(ile) + 533 L-leucyl-tRNA(leu) + 357 L-lysyl-tRNA(lys) + 79 L-methionyl-tRNA(met) + 224 L-phenylalanyl-tRNA(phe) + 171 L-prolyl-tRNA(pro) + 392 L-seryl-tRNA(ser) + 300 L-threonyl-tRNA(thr) + 37 L-tryptophanyl-tRNA(trp) + 151 L-tyrosyl-tRNA(tyr) + 252 L-valyl-tRNA(val) -> 13683 ADP + apoB100 + 18220 H+ + 13683 Pi + 275 tRNA(ala) + 150 tRNA(arg) + 247 tRNA(asn) + 233 tRNA(asp) + 25 tRNA(cys) + 230 tRNA(gln) + 298 tRNA(glu) + 207 tRNA(gly) + 115 tRNA(his) + 285 tRNA(ile) + 533 tRNA(leu) + 357 tRNA(lys) + 79 tRNA(met) + 224 tRNA(phe) + 171 tRNA(pro) + 392 tRNA(ser) + 300 tRNA(thr) + 37 tRNA(trp) + 151 tRNA(tyr) + 252 tRNA(val)  (cytosol)
   Genes: APOB

2790. MAR05264
   apoB100 + 4560 ATP + 9120 H2O -> 4560 ADP + 275 alanine + 150 arginine + 247 asparagine + 233 aspartate + 25 cysteine + 298 glutamate + 230 glutamine + 207 glycine + 4584 H+ + 115 histidine + 285 isoleucine + 533 leucine + 357 lysine + 79 methionine + 224 phenylalanine + 4560 Pi + 171 proline + 392 serine + 300 threonine + 37 tryptophan + 151 tyrosine + 252 valine  (cytosol)

2791. Metabolism (Formation/Degradation) of AlaArgCys (reversible)
   alanine + arginine + cysteine -> 2 H2O + Alanyl-Arginyl-Cysteine  (cytosol)

2792. Metabolism (Formation/Degradation) of AlaArgCys
   2 H2O + Alanyl-Arginyl-Cysteine -> alanine + arginine + cysteine  (cytosol)

2793. Metabolism (Formation/Degradation) of AlaArgGly (reversible)
   alanine + arginine + glycine -> 2 H2O + Alanyl-Arginyl-Glycine  (cytosol)

2794. Metabolism (Formation/Degradation) of AlaArgGly
   2 H2O + Alanyl-Arginyl-Glycine -> alanine + arginine + glycine  (cytosol)

2795. Metabolism (Formation/Degradation) of AlaAsnLeu (reversible)
   alanine + asparagine + leucine -> 2 H2O + Alanyl-Asparaginyl-Leucine  (cytosol)

2796. Metabolism (Formation/Degradation) of AlaAsnLeu
   2 H2O + Alanyl-Asparaginyl-Leucine -> alanine + asparagine + leucine  (cytosol)

2797. Metabolism (Formation/Degradation) of AlaGlyLys (reversible)
   alanine + glycine + lysine -> 2 H2O + Alanyl-Glycyl-Lysine  (cytosol)

2798. Metabolism (Formation/Degradation) of AlaGlyLys
   2 H2O + Alanyl-Glycyl-Lysine -> alanine + glycine + lysine  (cytosol)

2799. Metabolism (Formation/Degradation) of AlaHisAla (reversible)
   2 alanine + histidine -> 2 H2O + Alanyl-Histidyl-Alanine  (cytosol)

2800. Metabolism (Formation/Degradation) of AlaHisAla
   2 H2O + Alanyl-Histidyl-Alanine -> 2 alanine + histidine  (cytosol)

2801. Metabolism (Formation/Degradation) of AlaLysThr (reversible)
   alanine + lysine + threonine -> 2 H2O + Alanyl-Lysine-Threonine  (cytosol)

2802. Metabolism (Formation/Degradation) of AlaLysThr
   2 H2O + Alanyl-Lysine-Threonine -> alanine + lysine + threonine  (cytosol)

2803. Metabolism (Formation/Degradation) of ArgAlaPhe (reversible)
   alanine + arginine + phenylalanine -> 2 H2O + Arginyl-Alanine-Phenylalanine  (cytosol)